blankName (saracardoso/Metabolic_Models): Protein assembly
Organism: Homo sapiens
24 reactions and 13 genes.

1. MAR05151
   1827 ATP + 13 glycyl-tRNA(gly) + 1828 H2O + 63 L-alanyl-tRNA(ala) + 27 L-arginyl-tRNA(arg) + 17 L-asparaginyl-tRNA(asn) + 36 L-aspartyl-tRNA(asp) + 35 L-cysteinyl-tRNA(cys) + 20 L-glutaminyl-tRNA(gln) + 62 L-glutamyl-tRNA(glu) + 16 L-histidyl-tRNA(his) + 9 L-isoleucyl-tRNA(ile) + 64 L-leucyl-tRNA(leu) + 60 L-lysyl-tRNA(lys) + 7 L-methionyl-tRNA(met) + 35 L-phenylalanyl-tRNA(phe) + 24 L-prolyl-tRNA(pro) + 28 L-seryl-tRNA(ser) + 29 L-threonyl-tRNA(thr) + 2 L-tryptophanyl-tRNA(trp) + 19 L-tyrosyl-tRNA(tyr) + 43 L-valyl-tRNA(val) -> 1827 ADP + albumin + 2425 H+ + 1827 Pi + 63 tRNA(ala) + 27 tRNA(arg) + 17 tRNA(asn) + 36 tRNA(asp) + 35 tRNA(cys) + 20 tRNA(gln) + 62 tRNA(glu) + 13 tRNA(gly) + 16 tRNA(his) + 9 tRNA(ile) + 64 tRNA(leu) + 60 tRNA(lys) + 7 tRNA(met) + 35 tRNA(phe) + 24 tRNA(pro) + 28 tRNA(ser) + 29 tRNA(thr) + 2 tRNA(trp) + 19 tRNA(tyr) + 43 tRNA(val)  (cytosol)
   Genes: ALB Closed in the default model.

2. MAR05152
   1269 ATP + 16 glycyl-tRNA(gly) + 1270 H2O + 34 L-alanyl-tRNA(ala) + 16 L-arginyl-tRNA(arg) + 19 L-asparaginyl-tRNA(asn) + 25 L-aspartyl-tRNA(asp) + 3 L-cysteinyl-tRNA(cys) + 17 L-glutaminyl-tRNA(gln) + 29 L-glutamyl-tRNA(glu) + 9 L-histidyl-tRNA(his) + 20 L-isoleucyl-tRNA(ile) + 59 L-leucyl-tRNA(leu) + 26 L-lysyl-tRNA(lys) + 14 L-methionyl-tRNA(met) + 25 L-phenylalanyl-tRNA(phe) + 16 L-prolyl-tRNA(pro) + 30 L-seryl-tRNA(ser) + 29 L-threonyl-tRNA(thr) + 3 L-tryptophanyl-tRNA(trp) + 9 L-tyrosyl-tRNA(tyr) + 24 L-valyl-tRNA(val) -> 1269 ADP + antichymotrypsin + 1680 H+ + 1269 Pi + 34 tRNA(ala) + 16 tRNA(arg) + 19 tRNA(asn) + 25 tRNA(asp) + 3 tRNA(cys) + 17 tRNA(gln) + 29 tRNA(glu) + 16 tRNA(gly) + 9 tRNA(his) + 20 tRNA(ile) + 59 tRNA(leu) + 26 tRNA(lys) + 14 tRNA(met) + 25 tRNA(phe) + 16 tRNA(pro) + 30 tRNA(ser) + 29 tRNA(thr) + 3 tRNA(trp) + 9 tRNA(tyr) + 24 tRNA(val)  (cytosol)
   Genes: SERPINA3 Closed in the default model.

3. MAR05153
   1254 ATP + 24 glycyl-tRNA(gly) + 1255 H2O + 26 L-alanyl-tRNA(ala) + 7 L-arginyl-tRNA(arg) + 19 L-asparaginyl-tRNA(asn) + 24 L-aspartyl-tRNA(asp) + 3 L-cysteinyl-tRNA(cys) + 18 L-glutaminyl-tRNA(gln) + 32 L-glutamyl-tRNA(glu) + 13 L-histidyl-tRNA(his) + 20 L-isoleucyl-tRNA(ile) + 51 L-leucyl-tRNA(leu) + 34 L-lysyl-tRNA(lys) + 10 L-methionyl-tRNA(met) + 27 L-phenylalanyl-tRNA(phe) + 19 L-prolyl-tRNA(pro) + 25 L-seryl-tRNA(ser) + 30 L-threonyl-tRNA(thr) + 3 L-tryptophanyl-tRNA(trp) + 6 L-tyrosyl-tRNA(tyr) + 27 L-valyl-tRNA(val) -> 1254 ADP + antitrypsin + 1657 H+ + 1254 Pi + 26 tRNA(ala) + 7 tRNA(arg) + 19 tRNA(asn) + 24 tRNA(asp) + 3 tRNA(cys) + 18 tRNA(gln) + 32 tRNA(glu) + 24 tRNA(gly) + 13 tRNA(his) + 20 tRNA(ile) + 51 tRNA(leu) + 34 tRNA(lys) + 10 tRNA(met) + 27 tRNA(phe) + 19 tRNA(pro) + 25 tRNA(ser) + 30 tRNA(thr) + 3 tRNA(trp) + 6 tRNA(tyr) + 27 tRNA(val)  (cytosol)
   Genes: SERPINA1 Closed in the default model.

4. MAR05154
   13683 ATP + 207 glycyl-tRNA(gly) + 13684 H2O + 275 L-alanyl-tRNA(ala) + 150 L-arginyl-tRNA(arg) + 247 L-asparaginyl-tRNA(asn) + 233 L-aspartyl-tRNA(asp) + 25 L-cysteinyl-tRNA(cys) + 230 L-glutaminyl-tRNA(gln) + 298 L-glutamyl-tRNA(glu) + 115 L-histidyl-tRNA(his) + 285 L-isoleucyl-tRNA(ile) + 533 L-leucyl-tRNA(leu) + 357 L-lysyl-tRNA(lys) + 79 L-methionyl-tRNA(met) + 224 L-phenylalanyl-tRNA(phe) + 171 L-prolyl-tRNA(pro) + 392 L-seryl-tRNA(ser) + 300 L-threonyl-tRNA(thr) + 37 L-tryptophanyl-tRNA(trp) + 151 L-tyrosyl-tRNA(tyr) + 252 L-valyl-tRNA(val) -> 13683 ADP + apoB100 + 18220 H+ + 13683 Pi + 275 tRNA(ala) + 150 tRNA(arg) + 247 tRNA(asn) + 233 tRNA(asp) + 25 tRNA(cys) + 230 tRNA(gln) + 298 tRNA(glu) + 207 tRNA(gly) + 115 tRNA(his) + 285 tRNA(ile) + 533 tRNA(leu) + 357 tRNA(lys) + 79 tRNA(met) + 224 tRNA(phe) + 171 tRNA(pro) + 392 tRNA(ser) + 300 tRNA(thr) + 37 tRNA(trp) + 151 tRNA(tyr) + 252 tRNA(val)  (cytosol)
   Genes: APOB Closed in the default model.

5. MAR05155
   372 ATP + 6 glycyl-tRNA(gly) + 373 H2O + 11 L-alanyl-tRNA(ala) + 9 L-arginyl-tRNA(arg) + L-asparaginyl-tRNA(asn) + 8 L-aspartyl-tRNA(asp) + 2 L-cysteinyl-tRNA(cys) + 7 L-glutaminyl-tRNA(gln) + 5 L-glutamyl-tRNA(glu) + L-histidyl-tRNA(his) + 4 L-isoleucyl-tRNA(ile) + 20 L-leucyl-tRNA(leu) + 4 L-lysyl-tRNA(lys) + 5 L-methionyl-tRNA(met) + 3 L-phenylalanyl-tRNA(phe) + 9 L-prolyl-tRNA(pro) + 8 L-seryl-tRNA(ser) + 6 L-threonyl-tRNA(thr) + 4 L-tyrosyl-tRNA(tyr) + 11 L-valyl-tRNA(val) -> 372 ADP + apo-[ACP] + 496 H+ + 372 Pi + 11 tRNA(ala) + 9 tRNA(arg) + tRNA(asn) + 8 tRNA(asp) + 2 tRNA(cys) + 7 tRNA(gln) + 5 tRNA(glu) + 6 tRNA(gly) + tRNA(his) + 4 tRNA(ile) + 20 tRNA(leu) + 4 tRNA(lys) + 5 tRNA(met) + 3 tRNA(phe) + 9 tRNA(pro) + 8 tRNA(ser) + 6 tRNA(thr) + 4 tRNA(tyr) + 11 tRNA(val)  (cytosol) Closed in the default model.

6. MAR05156
   261 ATP + 3 glycyl-tRNA(gly) + 262 H2O + 3 L-alanyl-tRNA(ala) + L-arginyl-tRNA(arg) + L-asparaginyl-tRNA(asn) + 13 L-aspartyl-tRNA(asp) + L-cysteinyl-tRNA(cys) + 3 L-glutaminyl-tRNA(gln) + 9 L-glutamyl-tRNA(glu) + L-histidyl-tRNA(his) + 8 L-isoleucyl-tRNA(ile) + 10 L-leucyl-tRNA(leu) + 7 L-lysyl-tRNA(lys) + 5 L-methionyl-tRNA(met) + 3 L-phenylalanyl-tRNA(phe) + 5 L-prolyl-tRNA(pro) + 3 L-seryl-tRNA(ser) + L-threonyl-tRNA(thr) + 4 L-tyrosyl-tRNA(tyr) + 6 L-valyl-tRNA(val) -> 261 ADP + 334 H+ + mitoApo-[ACP] + 261 Pi + 3 tRNA(ala) + tRNA(arg) + tRNA(asn) + 13 tRNA(asp) + tRNA(cys) + 3 tRNA(gln) + 9 tRNA(glu) + 3 tRNA(gly) + tRNA(his) + 8 tRNA(ile) + 10 tRNA(leu) + 7 tRNA(lys) + 5 tRNA(met) + 3 tRNA(phe) + 5 tRNA(pro) + 3 tRNA(ser) + tRNA(thr) + 4 tRNA(tyr) + 6 tRNA(val)  (cytosol) Closed in the default model.

7. MAR05157
   249 ATP + 3 glycyl-tRNA(gly) + 250 H2O + 5 L-alanyl-tRNA(ala) + 4 L-arginyl-tRNA(arg) + L-asparaginyl-tRNA(asn) + 4 L-aspartyl-tRNA(asp) + 3 L-glutaminyl-tRNA(gln) + 8 L-glutamyl-tRNA(glu) + 4 L-isoleucyl-tRNA(ile) + 12 L-leucyl-tRNA(leu) + 9 L-lysyl-tRNA(lys) + 2 L-methionyl-tRNA(met) + 4 L-phenylalanyl-tRNA(phe) + 4 L-prolyl-tRNA(pro) + 9 L-seryl-tRNA(ser) + 3 L-threonyl-tRNA(thr) + L-tryptophanyl-tRNA(trp) + 7 L-valyl-tRNA(val) -> 249 ADP + apoC1 + 333 H+ + 249 Pi + 5 tRNA(ala) + 4 tRNA(arg) + tRNA(asn) + 4 tRNA(asp) + 3 tRNA(gln) + 8 tRNA(glu) + 3 tRNA(gly) + 4 tRNA(ile) + 12 tRNA(leu) + 9 tRNA(lys) + 2 tRNA(met) + 4 tRNA(phe) + 4 tRNA(pro) + 9 tRNA(ser) + 3 tRNA(thr) + tRNA(trp) + 7 tRNA(val)  (cytosol)
   Genes: APOC1 Closed in the default model.

8. MAR05158
   303 ATP + 5 glycyl-tRNA(gly) + 304 H2O + 7 L-alanyl-tRNA(ala) + 2 L-arginyl-tRNA(arg) + L-asparaginyl-tRNA(asn) + 4 L-aspartyl-tRNA(asp) + 8 L-glutaminyl-tRNA(gln) + 8 L-glutamyl-tRNA(glu) + L-isoleucyl-tRNA(ile) + 15 L-leucyl-tRNA(leu) + 6 L-lysyl-tRNA(lys) + 3 L-methionyl-tRNA(met) + 4 L-phenylalanyl-tRNA(phe) + 5 L-prolyl-tRNA(pro) + 9 L-seryl-tRNA(ser) + 10 L-threonyl-tRNA(thr) + L-tryptophanyl-tRNA(trp) + 5 L-tyrosyl-tRNA(tyr) + 7 L-valyl-tRNA(val) -> 303 ADP + apoC2 + 400 H+ + 303 Pi + 7 tRNA(ala) + 2 tRNA(arg) + tRNA(asn) + 4 tRNA(asp) + 8 tRNA(gln) + 8 tRNA(glu) + 5 tRNA(gly) + tRNA(ile) + 15 tRNA(leu) + 6 tRNA(lys) + 3 tRNA(met) + 4 tRNA(phe) + 5 tRNA(pro) + 9 tRNA(ser) + 10 tRNA(thr) + tRNA(trp) + 5 tRNA(tyr) + 7 tRNA(val)  (cytosol)
   Genes: APOC2 Closed in the default model.

9. MAR05159
   297 ATP + 3 glycyl-tRNA(gly) + 298 H2O + 15 L-alanyl-tRNA(ala) + 4 L-arginyl-tRNA(arg) + 7 L-aspartyl-tRNA(asp) + 6 L-glutaminyl-tRNA(gln) + 5 L-glutamyl-tRNA(glu) + L-histidyl-tRNA(his) + 11 L-leucyl-tRNA(leu) + 6 L-lysyl-tRNA(lys) + 3 L-methionyl-tRNA(met) + 4 L-phenylalanyl-tRNA(phe) + 3 L-prolyl-tRNA(pro) + 12 L-seryl-tRNA(ser) + 5 L-threonyl-tRNA(thr) + 3 L-tryptophanyl-tRNA(trp) + 2 L-tyrosyl-tRNA(tyr) + 9 L-valyl-tRNA(val) -> 297 ADP + apoC3 + 394 H+ + 297 Pi + 15 tRNA(ala) + 4 tRNA(arg) + 7 tRNA(asp) + 6 tRNA(gln) + 5 tRNA(glu) + 3 tRNA(gly) + tRNA(his) + 11 tRNA(leu) + 6 tRNA(lys) + 3 tRNA(met) + 4 tRNA(phe) + 3 tRNA(pro) + 12 tRNA(ser) + 5 tRNA(thr) + 3 tRNA(trp) + 2 tRNA(tyr) + 9 tRNA(val)  (cytosol)
   Genes: APOC3 Closed in the default model.

10. MAR05160
   8022 ATP + 262 glycyl-tRNA(gly) + 8023 H2O + 134 L-alanyl-tRNA(ala) + 134 L-arginyl-tRNA(arg) + 138 L-asparaginyl-tRNA(asn) + 176 L-aspartyl-tRNA(asp) + 48 L-cysteinyl-tRNA(cys) + 110 L-glutaminyl-tRNA(gln) + 186 L-glutamyl-tRNA(glu) + 62 L-histidyl-tRNA(his) + 104 L-isoleucyl-tRNA(ile) + 166 L-leucyl-tRNA(leu) + 154 L-lysyl-tRNA(lys) + 48 L-methionyl-tRNA(met) + 98 L-phenylalanyl-tRNA(phe) + 114 L-prolyl-tRNA(pro) + 278 L-seryl-tRNA(ser) + 182 L-threonyl-tRNA(thr) + 60 L-tryptophanyl-tRNA(trp) + 98 L-tyrosyl-tRNA(tyr) + 122 L-valyl-tRNA(val) -> 8022 ADP + fibrinogen + 10622 H+ + 8022 Pi + 134 tRNA(ala) + 134 tRNA(arg) + 138 tRNA(asn) + 176 tRNA(asp) + 48 tRNA(cys) + 110 tRNA(gln) + 186 tRNA(glu) + 262 tRNA(gly) + 62 tRNA(his) + 104 tRNA(ile) + 166 tRNA(leu) + 154 tRNA(lys) + 48 tRNA(met) + 98 tRNA(phe) + 114 tRNA(pro) + 278 tRNA(ser) + 182 tRNA(thr) + 60 tRNA(trp) + 98 tRNA(tyr) + 122 tRNA(val)  (cytosol)
   Genes: FGA Closed in the default model.

11. MAR05161
   1218 ATP + 31 glycyl-tRNA(gly) + 1219 H2O + 30 L-alanyl-tRNA(ala) + 9 L-arginyl-tRNA(arg) + 21 L-asparaginyl-tRNA(asn) + 25 L-aspartyl-tRNA(asp) + 12 L-cysteinyl-tRNA(cys) + 17 L-glutaminyl-tRNA(gln) + 25 L-glutamyl-tRNA(glu) + 13 L-histidyl-tRNA(his) + 18 L-isoleucyl-tRNA(ile) + 31 L-leucyl-tRNA(leu) + 35 L-lysyl-tRNA(lys) + 5 L-methionyl-tRNA(met) + 8 L-phenylalanyl-tRNA(phe) + 21 L-prolyl-tRNA(pro) + 18 L-seryl-tRNA(ser) + 22 L-threonyl-tRNA(thr) + 8 L-tryptophanyl-tRNA(trp) + 21 L-tyrosyl-tRNA(tyr) + 36 L-valyl-tRNA(val) -> 1218 ADP + 1618 H+ + haptoglobin + 1218 Pi + 30 tRNA(ala) + 9 tRNA(arg) + 21 tRNA(asn) + 25 tRNA(asp) + 12 tRNA(cys) + 17 tRNA(gln) + 25 tRNA(glu) + 31 tRNA(gly) + 13 tRNA(his) + 18 tRNA(ile) + 31 tRNA(leu) + 35 tRNA(lys) + 5 tRNA(met) + 8 tRNA(phe) + 21 tRNA(pro) + 18 tRNA(ser) + 22 tRNA(thr) + 8 tRNA(trp) + 21 tRNA(tyr) + 36 tRNA(val)  (cytosol) Closed in the default model.

12. MAR05162
   2430 ATP + 62 glycyl-tRNA(gly) + 2431 H2O + 37 L-alanyl-tRNA(ala) + 42 L-arginyl-tRNA(arg) + 40 L-asparaginyl-tRNA(asn) + 36 L-aspartyl-tRNA(asp) + 48 L-cysteinyl-tRNA(cys) + 31 L-glutaminyl-tRNA(gln) + 56 L-glutamyl-tRNA(glu) + 24 L-histidyl-tRNA(his) + 22 L-isoleucyl-tRNA(ile) + 48 L-leucyl-tRNA(leu) + 49 L-lysyl-tRNA(lys) + 11 L-methionyl-tRNA(met) + 21 L-phenylalanyl-tRNA(phe) + 69 L-prolyl-tRNA(pro) + 56 L-seryl-tRNA(ser) + 61 L-threonyl-tRNA(thr) + 19 L-tryptophanyl-tRNA(trp) + 30 L-tyrosyl-tRNA(tyr) + 48 L-valyl-tRNA(val) -> 2430 ADP + 3239 H+ + 2430 Pi + plasminogen + 37 tRNA(ala) + 42 tRNA(arg) + 40 tRNA(asn) + 36 tRNA(asp) + 48 tRNA(cys) + 31 tRNA(gln) + 56 tRNA(glu) + 62 tRNA(gly) + 24 tRNA(his) + 22 tRNA(ile) + 48 tRNA(leu) + 49 tRNA(lys) + 11 tRNA(met) + 21 tRNA(phe) + 69 tRNA(pro) + 56 tRNA(ser) + 61 tRNA(thr) + 19 tRNA(trp) + 30 tRNA(tyr) + 48 tRNA(val)  (cytosol)
   Genes: PLG Closed in the default model.

13. MAR05163
   1866 ATP + 49 glycyl-tRNA(gly) + 1867 H2O + 42 L-alanyl-tRNA(ala) + 44 L-arginyl-tRNA(arg) + 25 L-asparaginyl-tRNA(asn) + 35 L-aspartyl-tRNA(asp) + 26 L-cysteinyl-tRNA(cys) + 26 L-glutaminyl-tRNA(gln) + 51 L-glutamyl-tRNA(glu) + 13 L-histidyl-tRNA(his) + 22 L-isoleucyl-tRNA(ile) + 51 L-leucyl-tRNA(leu) + 29 L-lysyl-tRNA(lys) + 9 L-methionyl-tRNA(met) + 21 L-phenylalanyl-tRNA(phe) + 33 L-prolyl-tRNA(pro) + 38 L-seryl-tRNA(ser) + 36 L-threonyl-tRNA(thr) + 14 L-tryptophanyl-tRNA(trp) + 21 L-tyrosyl-tRNA(tyr) + 37 L-valyl-tRNA(val) -> 1866 ADP + 2475 H+ + 1866 Pi + prothrombin + 42 tRNA(ala) + 44 tRNA(arg) + 25 tRNA(asn) + 35 tRNA(asp) + 26 tRNA(cys) + 26 tRNA(gln) + 51 tRNA(glu) + 49 tRNA(gly) + 13 tRNA(his) + 22 tRNA(ile) + 51 tRNA(leu) + 29 tRNA(lys) + 9 tRNA(met) + 21 tRNA(phe) + 33 tRNA(pro) + 38 tRNA(ser) + 36 tRNA(thr) + 14 tRNA(trp) + 21 tRNA(tyr) + 37 tRNA(val)  (cytosol)
   Genes: F2 Closed in the default model.

14. MAR05164
   2094 ATP + 52 glycyl-tRNA(gly) + 2095 H2O + 61 L-alanyl-tRNA(ala) + 27 L-arginyl-tRNA(arg) + 34 L-asparaginyl-tRNA(asn) + 45 L-aspartyl-tRNA(asp) + 40 L-cysteinyl-tRNA(cys) + 17 L-glutaminyl-tRNA(gln) + 42 L-glutamyl-tRNA(glu) + 19 L-histidyl-tRNA(his) + 15 L-isoleucyl-tRNA(ile) + 65 L-leucyl-tRNA(leu) + 58 L-lysyl-tRNA(lys) + 10 L-methionyl-tRNA(met) + 28 L-phenylalanyl-tRNA(phe) + 32 L-prolyl-tRNA(pro) + 41 L-seryl-tRNA(ser) + 30 L-threonyl-tRNA(thr) + 8 L-tryptophanyl-tRNA(trp) + 26 L-tyrosyl-tRNA(tyr) + 48 L-valyl-tRNA(val) -> MAM00186c + 2094 ADP + 2790 H+ + 2094 Pi + 61 tRNA(ala) + 27 tRNA(arg) + 34 tRNA(asn) + 45 tRNA(asp) + 40 tRNA(cys) + 17 tRNA(gln) + 42 tRNA(glu) + 52 tRNA(gly) + 19 tRNA(his) + 15 tRNA(ile) + 65 tRNA(leu) + 58 tRNA(lys) + 10 tRNA(met) + 28 tRNA(phe) + 32 tRNA(pro) + 41 tRNA(ser) + 30 tRNA(thr) + 8 tRNA(trp) + 26 tRNA(tyr) + 48 tRNA(val)  (cytosol)
   Genes: TFRC

15. MAR05165
   951 ATP + 18 glycyl-tRNA(gly) + 952 H2O + 39 L-alanyl-tRNA(ala) + 34 L-arginyl-tRNA(arg) + L-asparaginyl-tRNA(asn) + 11 L-aspartyl-tRNA(asp) + 2 L-cysteinyl-tRNA(cys) + 32 L-glutaminyl-tRNA(gln) + 40 L-glutamyl-tRNA(glu) + 2 L-histidyl-tRNA(his) + 2 L-isoleucyl-tRNA(ile) + 41 L-leucyl-tRNA(leu) + 13 L-lysyl-tRNA(lys) + 8 L-methionyl-tRNA(met) + 4 L-phenylalanyl-tRNA(phe) + 8 L-prolyl-tRNA(pro) + 14 L-seryl-tRNA(ser) + 12 L-threonyl-tRNA(thr) + 8 L-tryptophanyl-tRNA(trp) + 4 L-tyrosyl-tRNA(tyr) + 24 L-valyl-tRNA(val) -> 951 ADP + apoE + 1264 H+ + 951 Pi + 39 tRNA(ala) + 34 tRNA(arg) + tRNA(asn) + 11 tRNA(asp) + 2 tRNA(cys) + 32 tRNA(gln) + 40 tRNA(glu) + 18 tRNA(gly) + 2 tRNA(his) + 2 tRNA(ile) + 41 tRNA(leu) + 13 tRNA(lys) + 8 tRNA(met) + 4 tRNA(phe) + 8 tRNA(pro) + 14 tRNA(ser) + 12 tRNA(thr) + 8 tRNA(trp) + 4 tRNA(tyr) + 24 tRNA(val)  (cytosol)
   Genes: APOE Closed in the default model.

16. MAR05166, EC 3.4.24.19
   801 ATP + 11 glycyl-tRNA(gly) + 802 H2O + 23 L-alanyl-tRNA(ala) + 17 L-arginyl-tRNA(arg) + 5 L-asparaginyl-tRNA(asn) + 16 L-aspartyl-tRNA(asp) + 19 L-glutaminyl-tRNA(gln) + 30 L-glutamyl-tRNA(glu) + 6 L-histidyl-tRNA(his) + 41 L-leucyl-tRNA(leu) + 22 L-lysyl-tRNA(lys) + 4 L-methionyl-tRNA(met) + 8 L-phenylalanyl-tRNA(phe) + 10 L-prolyl-tRNA(pro) + 16 L-seryl-tRNA(ser) + 12 L-threonyl-tRNA(thr) + 5 L-tryptophanyl-tRNA(trp) + 7 L-tyrosyl-tRNA(tyr) + 15 L-valyl-tRNA(val) -> 801 ADP + apoA1 + 1061 H+ + 801 Pi + 23 tRNA(ala) + 17 tRNA(arg) + 5 tRNA(asn) + 16 tRNA(asp) + 19 tRNA(gln) + 30 tRNA(glu) + 11 tRNA(gly) + 6 tRNA(his) + 41 tRNA(leu) + 22 tRNA(lys) + 4 tRNA(met) + 8 tRNA(phe) + 10 tRNA(pro) + 16 tRNA(ser) + 12 tRNA(thr) + 5 tRNA(trp) + 7 tRNA(tyr) + 15 tRNA(val)  (cytosol)
   Genes: BMP1 Closed in the default model.

17. MAR05167
   315 ATP + 5 glycyl-tRNA(gly) + 316 H2O + 8 L-alanyl-tRNA(ala) + 3 L-asparaginyl-tRNA(asn) + 7 L-aspartyl-tRNA(asp) + 5 L-cysteinyl-tRNA(cys) + 5 L-glutaminyl-tRNA(gln) + 10 L-glutamyl-tRNA(glu) + L-histidyl-tRNA(his) + 4 L-isoleucyl-tRNA(ile) + 6 L-leucyl-tRNA(leu) + 12 L-lysyl-tRNA(lys) + 3 L-methionyl-tRNA(met) + 9 L-phenylalanyl-tRNA(phe) + 3 L-prolyl-tRNA(pro) + 7 L-seryl-tRNA(ser) + 4 L-threonyl-tRNA(thr) + L-tryptophanyl-tRNA(trp) + L-tyrosyl-tRNA(tyr) + 11 L-valyl-tRNA(val) -> 315 ADP + 415 H+ + 315 Pi + thioredoxin + 8 tRNA(ala) + 3 tRNA(asn) + 7 tRNA(asp) + 5 tRNA(cys) + 5 tRNA(gln) + 10 tRNA(glu) + 5 tRNA(gly) + tRNA(his) + 4 tRNA(ile) + 6 tRNA(leu) + 12 tRNA(lys) + 3 tRNA(met) + 9 tRNA(phe) + 3 tRNA(pro) + 7 tRNA(ser) + 4 tRNA(thr) + tRNA(trp) + tRNA(tyr) + 11 tRNA(val)  (cytosol)
   Evidence: PMID 14702039, 15164053, 16097034, 1874447, 1998498, 2176490, 2785919, 3170595 Closed in the default model.

18. MAR05168
   498 ATP + 10 glycyl-tRNA(gly) + 499 H2O + 11 L-alanyl-tRNA(ala) + 9 L-arginyl-tRNA(arg) + 4 L-asparaginyl-tRNA(asn) + 12 L-aspartyl-tRNA(asp) + 3 L-cysteinyl-tRNA(cys) + 10 L-glutaminyl-tRNA(gln) + 6 L-glutamyl-tRNA(glu) + 3 L-histidyl-tRNA(his) + 9 L-isoleucyl-tRNA(ile) + 15 L-leucyl-tRNA(leu) + 11 L-lysyl-tRNA(lys) + 4 L-methionyl-tRNA(met) + 6 L-phenylalanyl-tRNA(phe) + 12 L-prolyl-tRNA(pro) + 8 L-seryl-tRNA(ser) + 12 L-threonyl-tRNA(thr) + 2 L-tryptophanyl-tRNA(trp) + 2 L-tyrosyl-tRNA(tyr) + 17 L-valyl-tRNA(val) -> 498 ADP + 666 H+ + mitothioredoxin + 498 Pi + 11 tRNA(ala) + 9 tRNA(arg) + 4 tRNA(asn) + 12 tRNA(asp) + 3 tRNA(cys) + 10 tRNA(gln) + 6 tRNA(glu) + 10 tRNA(gly) + 3 tRNA(his) + 9 tRNA(ile) + 15 tRNA(leu) + 11 tRNA(lys) + 4 tRNA(met) + 6 tRNA(phe) + 12 tRNA(pro) + 8 tRNA(ser) + 12 tRNA(thr) + 2 tRNA(trp) + 2 tRNA(tyr) + 17 tRNA(val)  (cytosol)
   Evidence: PMID 10591208, 12032145, 12080052, 15461802, 15489334, 16195549 Closed in the default model.

19. MAR05169
   855 ATP + 21 glycyl-tRNA(gly) + 856 H2O + 21 L-alanyl-tRNA(ala) + 20 L-arginyl-tRNA(arg) + 11 L-asparaginyl-tRNA(asn) + 10 L-aspartyl-tRNA(asp) + 5 L-cysteinyl-tRNA(cys) + 17 L-glutaminyl-tRNA(gln) + 22 L-glutamyl-tRNA(glu) + 6 L-histidyl-tRNA(his) + 10 L-isoleucyl-tRNA(ile) + 31 L-leucyl-tRNA(leu) + 19 L-lysyl-tRNA(lys) + 12 L-methionyl-tRNA(met) + 6 L-phenylalanyl-tRNA(phe) + 12 L-prolyl-tRNA(pro) + 20 L-seryl-tRNA(ser) + 12 L-threonyl-tRNA(thr) + 5 L-tryptophanyl-tRNA(trp) + 4 L-tyrosyl-tRNA(tyr) + 21 L-valyl-tRNA(val) -> 855 ADP + 1147 H+ + 855 Pi + STAR + 21 tRNA(ala) + 20 tRNA(arg) + 11 tRNA(asn) + 10 tRNA(asp) + 5 tRNA(cys) + 17 tRNA(gln) + 22 tRNA(glu) + 21 tRNA(gly) + 6 tRNA(his) + 10 tRNA(ile) + 31 tRNA(leu) + 19 tRNA(lys) + 12 tRNA(met) + 6 tRNA(phe) + 12 tRNA(pro) + 20 tRNA(ser) + 12 tRNA(thr) + 5 tRNA(trp) + 4 tRNA(tyr) + 21 tRNA(val)  (cytosol) Closed in the default model.

20. MAR05170
   579 ATP + 13 glycyl-tRNA(gly) + 580 H2O + 10 L-alanyl-tRNA(ala) + 4 L-arginyl-tRNA(arg) + 3 L-asparaginyl-tRNA(asn) + 9 L-aspartyl-tRNA(asp) + 8 L-cysteinyl-tRNA(cys) + 4 L-glutaminyl-tRNA(gln) + 11 L-glutamyl-tRNA(glu) + 3 L-histidyl-tRNA(his) + 12 L-isoleucyl-tRNA(ile) + 28 L-leucyl-tRNA(leu) + 11 L-lysyl-tRNA(lys) + 4 L-methionyl-tRNA(met) + 5 L-phenylalanyl-tRNA(phe) + 19 L-prolyl-tRNA(pro) + 20 L-seryl-tRNA(ser) + 10 L-threonyl-tRNA(thr) + 3 L-tryptophanyl-tRNA(trp) + 4 L-tyrosyl-tRNA(tyr) + 12 L-valyl-tRNA(val) -> 579 ADP + GM2A + 767 H+ + 579 Pi + 10 tRNA(ala) + 4 tRNA(arg) + 3 tRNA(asn) + 9 tRNA(asp) + 8 tRNA(cys) + 4 tRNA(gln) + 11 tRNA(glu) + 13 tRNA(gly) + 3 tRNA(his) + 12 tRNA(ile) + 28 tRNA(leu) + 11 tRNA(lys) + 4 tRNA(met) + 5 tRNA(phe) + 19 tRNA(pro) + 20 tRNA(ser) + 10 tRNA(thr) + 3 tRNA(trp) + 4 tRNA(tyr) + 12 tRNA(val)  (cytosol) Closed in the default model.

21. MAR05171
   975 ATP + 28 glycyl-tRNA(gly) + 976 H2O + 38 L-alanyl-tRNA(ala) + 23 L-arginyl-tRNA(arg) + 5 L-asparaginyl-tRNA(asn) + 14 L-aspartyl-tRNA(asp) + 6 L-cysteinyl-tRNA(cys) + 7 L-glutaminyl-tRNA(gln) + 15 L-glutamyl-tRNA(glu) + 10 L-histidyl-tRNA(his) + 6 L-isoleucyl-tRNA(ile) + 37 L-leucyl-tRNA(leu) + 14 L-lysyl-tRNA(lys) + 14 L-methionyl-tRNA(met) + 10 L-phenylalanyl-tRNA(phe) + 26 L-prolyl-tRNA(pro) + 25 L-seryl-tRNA(ser) + 10 L-threonyl-tRNA(thr) + 3 L-tryptophanyl-tRNA(trp) + 14 L-tyrosyl-tRNA(tyr) + 20 L-valyl-tRNA(val) -> 975 ADP + apocytochrome-C + 1308 H+ + 975 Pi + 38 tRNA(ala) + 23 tRNA(arg) + 5 tRNA(asn) + 14 tRNA(asp) + 6 tRNA(cys) + 7 tRNA(gln) + 15 tRNA(glu) + 28 tRNA(gly) + 10 tRNA(his) + 6 tRNA(ile) + 37 tRNA(leu) + 14 tRNA(lys) + 14 tRNA(met) + 10 tRNA(phe) + 26 tRNA(pro) + 25 tRNA(ser) + 10 tRNA(thr) + 3 tRNA(trp) + 14 tRNA(tyr) + 20 tRNA(val)  (cytosol) Closed in the default model.

22. MAR05172
   1050 ATP + 18 glycyl-tRNA(gly) + 1051 H2O + 22 L-alanyl-tRNA(ala) + 12 L-arginyl-tRNA(arg) + 12 L-asparaginyl-tRNA(asn) + 26 L-aspartyl-tRNA(asp) + 6 L-cysteinyl-tRNA(cys) + 14 L-glutaminyl-tRNA(gln) + 15 L-glutamyl-tRNA(glu) + 9 L-histidyl-tRNA(his) + 12 L-isoleucyl-tRNA(ile) + 39 L-leucyl-tRNA(leu) + 18 L-lysyl-tRNA(lys) + 8 L-methionyl-tRNA(met) + 20 L-phenylalanyl-tRNA(phe) + 15 L-prolyl-tRNA(pro) + 31 L-seryl-tRNA(ser) + 25 L-threonyl-tRNA(thr) + 7 L-tryptophanyl-tRNA(trp) + 13 L-tyrosyl-tRNA(tyr) + 28 L-valyl-tRNA(val) -> 1050 ADP + glycogenin + 1389 H+ + 1050 Pi + 22 tRNA(ala) + 12 tRNA(arg) + 12 tRNA(asn) + 26 tRNA(asp) + 6 tRNA(cys) + 14 tRNA(gln) + 15 tRNA(glu) + 18 tRNA(gly) + 9 tRNA(his) + 12 tRNA(ile) + 39 tRNA(leu) + 18 tRNA(lys) + 8 tRNA(met) + 20 tRNA(phe) + 15 tRNA(pro) + 31 tRNA(ser) + 25 tRNA(thr) + 7 tRNA(trp) + 13 tRNA(tyr) + 28 tRNA(val)  (cytosol)
   Evidence: PMID 10395894, 10721716, 15489334, 8602861, 8661012 Closed in the default model.

23. MAR05174
   1425 ATP + 32 glycyl-tRNA(gly) + 1426 H2O + 34 L-alanyl-tRNA(ala) + 22 L-arginyl-tRNA(arg) + 20 L-asparaginyl-tRNA(asn) + 22 L-aspartyl-tRNA(asp) + 10 L-cysteinyl-tRNA(cys) + 13 L-glutaminyl-tRNA(gln) + 31 L-glutamyl-tRNA(glu) + 16 L-histidyl-tRNA(his) + 25 L-isoleucyl-tRNA(ile) + 38 L-leucyl-tRNA(leu) + 35 L-lysyl-tRNA(lys) + 7 L-methionyl-tRNA(met) + 21 L-phenylalanyl-tRNA(phe) + 20 L-prolyl-tRNA(pro) + 43 L-seryl-tRNA(ser) + 25 L-threonyl-tRNA(thr) + 9 L-tryptophanyl-tRNA(trp) + 17 L-tyrosyl-tRNA(tyr) + 35 L-valyl-tRNA(val) -> 1425 ADP + 1904 H+ + LPL + 1425 Pi + 34 tRNA(ala) + 22 tRNA(arg) + 20 tRNA(asn) + 22 tRNA(asp) + 10 tRNA(cys) + 13 tRNA(gln) + 31 tRNA(glu) + 32 tRNA(gly) + 16 tRNA(his) + 25 tRNA(ile) + 38 tRNA(leu) + 35 tRNA(lys) + 7 tRNA(met) + 21 tRNA(phe) + 20 tRNA(pro) + 43 tRNA(ser) + 25 tRNA(thr) + 9 tRNA(trp) + 17 tRNA(tyr) + 35 tRNA(val)  (cytosol) Closed in the default model.

24. PROTEIN_BS (MAR13078)
   0.6 alanine + 0.377 arginine + 0.2881 asparagine + 0.359 aspartate + 0.145 cysteine + 0.386 glutamate + 0.322 glutamine + 0.538 glycine + 0.143 histidine + 0.324 isoleucine + 0.564 leucine + 0.57 lysine + 0.138 methionine + 0.219 phenylalanine + 0.313 proline + 0.43 serine + 0.386 threonine + 0.044 tryptophan + 0.182 tyrosine + 0.416 valine -> [protein]  (cytosol)